Glycerophospholipid metabolism in Blautia nov ERR2221279 (part 1 of 2)
Subsystem of AGORA2 Blautia nov ERR2221279, a genome-scale metabolic model of Blautia nov ERR2221279, version 2.01. It holds 153 reactions and 34 genes.

1. anteisoheptadecanoyl-UDP-glucosyltransferase (monoglucosyl) (AIHDUDPMG)
   1,2-Dianteisoheptadecanoyl-sn-glycerol + UDPglucose ⇌ proton + Monoglucosyl-1,2 dianteisoheptadecanoylglycerol + UDP  (cytosol)
   Genes: ERR2221279.contigs.RAST.CDS.1961

2. anteisoheptadecanoyl-UDP-glucosyltransferase (diglucosyl) (AIHDUPDG)
   Monoglucosyl-1,2 dianteisoheptadecanoylglycerol + UDPglucose ⇌ Diglucosyl-1,2 dianteisoheptadecanoylglycerol + proton + UDP  (cytosol)
   Genes: ERR2221279.contigs.RAST.CDS.1961

3. 14-methyl-hexa-decanoyl-ACP[acyl-carrier-protein] transferase (AIHPDCOATA), EC 2.3.1.180
   14-methyl-hexa-decanoyl-ACP + Coenzyme A ⇌ acyl carrier protein + fa12coa,Anteiso-C17:0 CoA Anteisoheptadecanoyl-CoA  (cytosol)
   Genes: ERR2221279.contigs.RAST.CDS.3544 or ERR2221279.contigs.RAST.CDS.2385

4. 2-methylbutanoyl-CoA[acyl-carrier-protein] transferase (2MBCOATA), EC 2.3.1.180
   2-methylbutanoyl-CoA(4-) + acyl carrier protein ⇌ 2-methylbutanoyl-ACP,2-methylbutyryl-ACP + Coenzyme A  (cytosol)
   Genes: ERR2221279.contigs.RAST.CDS.2385 or ERR2221279.contigs.RAST.CDS.3544

5. 12-methyl-tetra-decanoyl-ACP[acyl-carrier-protein] transferase (AIPDCOATA), EC 2.3.1.180
   12-methyl-tetra-decanoyl-ACP + Coenzyme A ⇌ acyl carrier protein + fa4coa,Anteiso-C15:0 CoA Anteisopentadecanoyl-CoA  (cytosol)
   Genes: ERR2221279.contigs.RAST.CDS.3544 or ERR2221279.contigs.RAST.CDS.2385

6. 2-methylpropionyl-CoA[acyl-carrier-protein] transferase (IBCOATA), EC 2.3.1.180
   acyl carrier protein + isobutyryl-CoA(4-) ⇌ 2-methylpropionyl-ACP,isobutyryl-ACP + Coenzyme A  (cytosol)
   Genes: ERR2221279.contigs.RAST.CDS.2385 or ERR2221279.contigs.RAST.CDS.3544

7. 14-methyl-pentadecanoyl-ACP[acyl-carrier-protein] transferase (IHDCOATA), EC 2.3.1.180
   14-methyl-pentadecanoyl-ACP + Coenzyme A ⇌ acyl carrier protein + fa6coa,Iso-C16:0 CoA Isohexadecanoyl-CoA  (cytosol)
   Genes: ERR2221279.contigs.RAST.CDS.2385 or ERR2221279.contigs.RAST.CDS.3544

8. 15-methyl-hexa-decanoyl-ACP[acyl-carrier-protein] transferase (IHPDCOATA), EC 2.3.1.180
   15-methyl-hexa-decanoyl-ACP + Coenzyme A ⇌ acyl carrier protein + fa11coa, Iso-C17:0 CoA Isoheptadecanoyl-CoA  (cytosol)
   Genes: ERR2221279.contigs.RAST.CDS.2385 or ERR2221279.contigs.RAST.CDS.3544

9. 13-methyl-tetra-decanoyl-ACP[acyl-carrier-protein] transferase (IPDCOATA), EC 2.3.1.180
   13-methyl-tetra-decanoyl-ACP + Coenzyme A ⇌ acyl carrier protein + fa3coa,Iso-C15:0 CoA Isopentadecanoyl-CoA  (cytosol)
   Genes: ERR2221279.contigs.RAST.CDS.3544 or ERR2221279.contigs.RAST.CDS.2385

10. 12-methyl-tridecanoyl-ACP[acyl-carrier-protein] transferase (ITDCOATA), EC 2.3.1.180
   12-methyl-tridecanoyl-ACP + Coenzyme A ⇌ acyl carrier protein + fa1coa,Iso-C14:0 CoA Isotetradecanoyl-CoA  (cytosol)
   Genes: ERR2221279.contigs.RAST.CDS.2385 or ERR2221279.contigs.RAST.CDS.3544

11. 3-methylbutanoyl-CoA[acyl-carrier-protein] transferase (IVCOATA), EC 2.3.1.180
   acyl carrier protein + Isovaleryl-CoA ⇌ 3-methylbutanoyl-ACP,isovaleryl-ACP + Coenzyme A  (cytosol)
   Genes: ERR2221279.contigs.RAST.CDS.3544 or ERR2221279.contigs.RAST.CDS.2385

12. hexadecanoyl-ACP[acyl-carrier-protein] transferase (PMTCOATA), EC 2.3.1.180
   Coenzyme A + Palmitoyl-ACP (n-C16:0ACP) ⇌ acyl carrier protein + Palmitoyl-CoA (n-C16:0CoA)  (cytosol)
   Genes: ERR2221279.contigs.RAST.CDS.2385 or ERR2221279.contigs.RAST.CDS.3544

13. stearyl-ACP[acyl-carrier-protein] transferase (STCOATA), EC 2.3.1.180
   Coenzyme A + Octadecanoyl-ACP (n-C18:0ACP) ⇌ acyl carrier protein + Stearoyl-CoA (n-C18:0CoA)  (cytosol)
   Genes: ERR2221279.contigs.RAST.CDS.3544 or ERR2221279.contigs.RAST.CDS.2385

14. tetradecanoyl-ACP[acyl-carrier-protein] transferase (TDCOATA), EC 2.3.1.180
   Coenzyme A + Myristoyl-ACP (n-C14:0ACP) ⇌ acyl carrier protein + Tetradecanoyl-CoA (n-C14:0CoA)  (cytosol)
   Genes: ERR2221279.contigs.RAST.CDS.3544 or ERR2221279.contigs.RAST.CDS.2385

15. myristoyl-1-acylglycerol-3-phosphate O-acyltransferase (ACOAAGPAT140), EC 2.3.1.51
   1-tetradecanoyl-sn-glycerol 3-phosphate + Tetradecanoyl-CoA (n-C14:0CoA) → Coenzyme A + 1,2-ditetradecanoyl-sn-glycerol 3-phosphate  (cytosol)
   Genes: ERR2221279.contigs.RAST.CDS.3494 or ERR2221279.contigs.RAST.CDS.2635

16. CDP-diacylglycerol synthetase (n-C14:0) (DASYN140), EC 2.7.7.41
   CTP + proton + 1,2-ditetradecanoyl-sn-glycerol 3-phosphate → CDP-1,2-ditetradecanoylglycerol + Diphosphate  (cytosol)
   Genes: ERR2221279.contigs.RAST.CDS.1116 or ERR2221279.contigs.RAST.CDS.4118

17. Phosphatidylglycerol synthase (n-C14:0) (PGSA140), EC 2.7.8.5
   CDP-1,2-ditetradecanoylglycerol + Glycerol 3-phosphate → CMP + proton + Phosphatidylglycerophosphate (ditetradecanoyl, n-C14:0)  (cytosol)
   Genes: ERR2221279.contigs.RAST.CDS.4017 or ERR2221279.contigs.RAST.CDS.319 or ERR2221279.contigs.RAST.CDS.1728 or ERR2221279.contigs.RAST.CDS.5234

18. stearoyl-1-acylglycerol-3-phosphate O-acyltransferase (ACOAAGPAT180), EC 2.3.1.51
   1-octadecanoyl-sn-glycerol 3-phosphate + Stearoyl-CoA (n-C18:0CoA) → Coenzyme A + 1,2-dioctadecanoyl-sn-glycerol 3-phosphate  (cytosol)
   Genes: ERR2221279.contigs.RAST.CDS.2635 or ERR2221279.contigs.RAST.CDS.3494

19. CDP-diacylglycerol synthetase (n-C18:0) (DASYN180), EC 2.7.7.41
   CTP + proton + 1,2-dioctadecanoyl-sn-glycerol 3-phosphate → CDP-1,2-dioctadecanoylglycerol + Diphosphate  (cytosol)
   Genes: ERR2221279.contigs.RAST.CDS.1116 or ERR2221279.contigs.RAST.CDS.4118

20. Phosphatidylglycerol synthase (n-C18:0) (PGSA180), EC 2.7.8.5
   CDP-1,2-dioctadecanoylglycerol + Glycerol 3-phosphate → CMP + proton + Phosphatidylglycerophosphate (dioctadecanoyl, n-C18:0)  (cytosol)
   Genes: ERR2221279.contigs.RAST.CDS.4017 or ERR2221279.contigs.RAST.CDS.319 or ERR2221279.contigs.RAST.CDS.1728 or ERR2221279.contigs.RAST.CDS.5234

21. phosphatidylglycerol phosphate phosphatase (n-C18:0) (PGPP180), EC 3.1.3.27
   Water + Phosphatidylglycerophosphate (dioctadecanoyl, n-C18:0) → Phosphatidylglycerol (dioctadecanoyl, n-C18:0) + hydrogenphosphate  (cytosol)

22. stearoyl-cardiolipin synthase (CLPNS180), EC 2.7.8.-
   2 Phosphatidylglycerol (dioctadecanoyl, n-C18:0) ⇌ cardiolipin (tetraoctadecanoyl, n-C18:0) + Glycerol  (cytosol)
   Genes: ERR2221279.contigs.RAST.CDS.3997 or ERR2221279.contigs.RAST.CDS.5246

23. myristoyl-cardiolipin synthase (CLPNS140), EC 2.7.8.-
   2 Phosphatidylglycerol (ditetradecanoyl, n-C14:0) ⇌ cardiolipin (tetratetradecanoyl, n-C14:0) + Glycerol  (cytosol)
   Genes: ERR2221279.contigs.RAST.CDS.3997 or ERR2221279.contigs.RAST.CDS.5246

24. palmitoyl-cardiolipin synthase (CLPNS160), EC 2.7.8.-
   2 Phosphatidylglycerol (dihexadecanoyl, n-C16:0) ⇌ cardiolipin (tetrahexadecanoyl, n-C16:0) + Glycerol  (cytosol)
   Genes: ERR2221279.contigs.RAST.CDS.5246 or ERR2221279.contigs.RAST.CDS.3997

25. anteisopentadecanoyl-cardiolipin synthase (CLPNSAI15), EC 2.7.8.-
   2 Phosphatidylglycerol (12-methyl-tetradecanoyl, anteiso-C15) ⇌ cardiolipin (12-methyl-tetradecanoyl, anteiso-C15) + Glycerol  (cytosol)
   Genes: ERR2221279.contigs.RAST.CDS.3997 or ERR2221279.contigs.RAST.CDS.5246

26. anteisoheptadecanoyl-cardiolipin synthase (CLPNSAI17), EC 2.7.8.-
   2 Phosphatidylglycerol (14-methyl-hexadecanoyl, anteiso-C17) ⇌ cardiolipin (14-methyl-hexadecanoyl, anteiso-C17) + Glycerol  (cytosol)
   Genes: ERR2221279.contigs.RAST.CDS.3997 or ERR2221279.contigs.RAST.CDS.5246

27. isotetradecanoyl-cardiolipin synthase (CLPNSI14), EC 2.7.8.-
   2 Phosphatidylglycerol (12-methyltridecanoyl, iso-C14) ⇌ cardiolipin (12-methyl-tridecanoyl, iso-C14) + Glycerol  (cytosol)
   Genes: ERR2221279.contigs.RAST.CDS.3997 or ERR2221279.contigs.RAST.CDS.5246

28. isopentadecanoyl-cardiolipin synthase (CLPNSI15), EC 2.7.8.-
   2 Phosphatidylglycerol (13-methyltetradecanoyl, iso-C15) ⇌ cardiolipin (13-methyl-tetradecanoyl, iso-C15) + Glycerol  (cytosol)
   Genes: ERR2221279.contigs.RAST.CDS.5246 or ERR2221279.contigs.RAST.CDS.3997

29. isohexadecanoyl-cardiolipin synthase (CLPNSI16), EC 2.7.8.-
   2 Phosphatidylglycerol (14-methylpentadecanoyl, iso-C16) ⇌ cardiolipin (14-methyl-pentadecanoyl, iso-C16) + Glycerol  (cytosol)
   Genes: ERR2221279.contigs.RAST.CDS.5246 or ERR2221279.contigs.RAST.CDS.3997

30. isoheptadecanoyl-cardiolipin synthase (CLPNSI17), EC 2.7.8.-
   2 Phosphatidylglycerol (15-methyl-hexadecanoyl, iso-C17) ⇌ cardiolipin (15-methyl-hexadecanoyl, iso-C17) + Glycerol  (cytosol)
   Genes: ERR2221279.contigs.RAST.CDS.5246 or ERR2221279.contigs.RAST.CDS.3997

31. Glycerol Kinase (GLYK), EC 2.7.1.30
   ATP + Glycerol → ADP + Glycerol 3-phosphate + proton  (cytosol)
   Genes: ERR2221279.contigs.RAST.CDS.5733 or ERR2221279.contigs.RAST.CDS.4857 or ERR2221279.contigs.RAST.CDS.1151 or ERR2221279.contigs.RAST.CDS.3199

32. glycerol-3-phosphate acyltransferase (C12:0) (G3PAT120), EC 2.3.1.15
   Dodecanoyl-ACP (n-C12:0ACP) + Glycerol 3-phosphate → 1-acyl-sn-glycerol 3-phosphate(2-) + acyl carrier protein  (cytosol)
   Genes: (ERR2221279.contigs.RAST.CDS.1397 or ERR2221279.contigs.RAST.CDS.5430) and (ERR2221279.contigs.RAST.CDS.2039 or ERR2221279.contigs.RAST.CDS.1962 or ERR2221279.contigs.RAST.CDS.4199)

33. 1-tetradecanoyl-sn-glycerol 3-phosphate O-acyltransferase (n-C12:0) (AGPAT120), EC 2.3.1.51
   1-acyl-sn-glycerol 3-phosphate(2-) + Dodecanoyl-ACP (n-C12:0ACP) → acyl carrier protein + 1,2-didodecanoyl-sn-glycerol 3-phosphate  (cytosol)
   Genes: ERR2221279.contigs.RAST.CDS.3494 or ERR2221279.contigs.RAST.CDS.2635

34. CDP-diacylglycerol synthetase (n-C12:0) (DASYN120), EC 2.7.7.41
   CTP + proton + 1,2-didodecanoyl-sn-glycerol 3-phosphate → CDP-1,2-didodecanoylglycerol + Diphosphate  (cytosol)
   Genes: ERR2221279.contigs.RAST.CDS.1116 or ERR2221279.contigs.RAST.CDS.4118

35. Phosphatidylglycerol synthase (n-C12:0) (PGSA120), EC 2.7.8.5
   CDP-1,2-didodecanoylglycerol + Glycerol 3-phosphate → CMP + proton + Phosphatidylglycerophosphate (didodecanoyl, n-C12:0)  (cytosol)
   Genes: ERR2221279.contigs.RAST.CDS.4017 or ERR2221279.contigs.RAST.CDS.319 or ERR2221279.contigs.RAST.CDS.5234 or ERR2221279.contigs.RAST.CDS.1728

36. Lysophospholipase L1 (2-acylglycerophosphotidate, n-C12:0) (LPLIPAL1A120), EC 3.1.1.5
   1-acyl-sn-glycerol 3-phosphate(2-) + Water → laurate + Glycerol 3-phosphate + proton  (cytosol)
   Genes: (ERR2221279.contigs.RAST.CDS.1152 or ERR2221279.contigs.RAST.CDS.538 or ERR2221279.contigs.RAST.CDS.4419) or ERR2221279.contigs.RAST.CDS.4658

37. glycerol-3-phosphate acyltransferase (C14:0) (G3PAT140), EC 2.3.1.15
   Glycerol 3-phosphate + Myristoyl-ACP (n-C14:0ACP) → 1-tetradecanoyl-sn-glycerol 3-phosphate + acyl carrier protein  (cytosol)
   Genes: (ERR2221279.contigs.RAST.CDS.1962 or ERR2221279.contigs.RAST.CDS.2039 or ERR2221279.contigs.RAST.CDS.4199) and (ERR2221279.contigs.RAST.CDS.1397 or ERR2221279.contigs.RAST.CDS.5430)

38. 1-tetradecanoyl-sn-glycerol 3-phosphate O-acyltransferase (n-C14:0) (AGPAT140), EC 2.3.1.51
   1-tetradecanoyl-sn-glycerol 3-phosphate + Myristoyl-ACP (n-C14:0ACP) → acyl carrier protein + 1,2-ditetradecanoyl-sn-glycerol 3-phosphate  (cytosol)
   Genes: ERR2221279.contigs.RAST.CDS.3494 or ERR2221279.contigs.RAST.CDS.2635

39. Lysophospholipase L1 (2-acylglycerophosphotidate, n-C14:0) (LPLIPAL1A140), EC 3.1.1.5
   1-tetradecanoyl-sn-glycerol 3-phosphate + Water → Glycerol 3-phosphate + proton + tetradecanoate (n-C14:0)  (cytosol)
   Genes: (ERR2221279.contigs.RAST.CDS.538 or ERR2221279.contigs.RAST.CDS.4419 or ERR2221279.contigs.RAST.CDS.1152) or ERR2221279.contigs.RAST.CDS.4658

40. glycerol-3-phosphate acyltransferase (C14:1) (G3PAT141), EC 2.3.1.15
   Glycerol 3-phosphate + cis-tetradec-7-enoyl-[acyl-carrier protein] (n-C14:1) → 1-tetradec-7-enoyl-sn-glycerol 3-phosphate + acyl carrier protein  (cytosol)
   Genes: (ERR2221279.contigs.RAST.CDS.1397 or ERR2221279.contigs.RAST.CDS.5430) and (ERR2221279.contigs.RAST.CDS.2039 or ERR2221279.contigs.RAST.CDS.1962 or ERR2221279.contigs.RAST.CDS.4199)

41. 1-tetradec-7-enoyl-sn-glycerol 3-phosphate O-acyltransferase (n-C14:1) (AGPAT141), EC 2.3.1.51
   1-tetradec-7-enoyl-sn-glycerol 3-phosphate + cis-tetradec-7-enoyl-[acyl-carrier protein] (n-C14:1) → acyl carrier protein + 1,2-ditetradec-7-enoyl-sn-glycerol 3-phosphate  (cytosol)
   Genes: ERR2221279.contigs.RAST.CDS.2635 or ERR2221279.contigs.RAST.CDS.3494

42. CDP-diacylglycerol synthetase (n-C14:1) (DASYN141), EC 2.7.7.41
   CTP + proton + 1,2-ditetradec-7-enoyl-sn-glycerol 3-phosphate → CDP-1,2-ditetradec-7-enoylglycerol + Diphosphate  (cytosol)
   Genes: ERR2221279.contigs.RAST.CDS.4118 or ERR2221279.contigs.RAST.CDS.1116

43. Phosphatidylglycerol synthase (n-C14:1) (PGSA141), EC 2.7.8.5
   CDP-1,2-ditetradec-7-enoylglycerol + Glycerol 3-phosphate → CMP + proton + Phosphatidylglycerophosphate (ditetradec-7-enoyl, n-C14:1)  (cytosol)
   Genes: ERR2221279.contigs.RAST.CDS.319 or ERR2221279.contigs.RAST.CDS.5234 or ERR2221279.contigs.RAST.CDS.1728 or ERR2221279.contigs.RAST.CDS.4017

44. Lysophospholipase L1 (2-acylglycerophosphotidate, n-C14:1) (LPLIPAL1A141), EC 3.1.1.5
   1-tetradec-7-enoyl-sn-glycerol 3-phosphate + Water → Glycerol 3-phosphate + proton + tetradecenoate (n-C14:1)  (cytosol)
   Genes: (ERR2221279.contigs.RAST.CDS.1152 or ERR2221279.contigs.RAST.CDS.4419 or ERR2221279.contigs.RAST.CDS.538) or ERR2221279.contigs.RAST.CDS.4658

45. glycerol-3-phosphate acyltransferase (C16:0) (G3PAT160), EC 2.3.1.15
   Glycerol 3-phosphate + Palmitoyl-ACP (n-C16:0ACP) → 1-hexadecanoyl-sn-glycerol 3-phosphate + acyl carrier protein  (cytosol)
   Genes: (ERR2221279.contigs.RAST.CDS.1962 or ERR2221279.contigs.RAST.CDS.2039 or ERR2221279.contigs.RAST.CDS.4199) and (ERR2221279.contigs.RAST.CDS.1397 or ERR2221279.contigs.RAST.CDS.5430)

46. palmitoyl-1-acylglycerol-3-phosphate O-acyltransferase (ACOAAGPAT160), EC 2.3.1.51
   1-hexadecanoyl-sn-glycerol 3-phosphate + Palmitoyl-CoA (n-C16:0CoA) → Coenzyme A + 1,2-dihexadecanoyl-sn-glycerol 3-phosphate  (cytosol)
   Genes: ERR2221279.contigs.RAST.CDS.2635 or ERR2221279.contigs.RAST.CDS.3494

47. CDP-diacylglycerol synthetase (n-C16:0) (DASYN160), EC 2.7.7.41
   CTP + proton + 1,2-dihexadecanoyl-sn-glycerol 3-phosphate → CDP-1,2-dihexadecanoylglycerol + Diphosphate  (cytosol)
   Genes: ERR2221279.contigs.RAST.CDS.4118 or ERR2221279.contigs.RAST.CDS.1116

48. Phosphatidylglycerol synthase (n-C16:0) (PGSA160), EC 2.7.8.5
   CDP-1,2-dihexadecanoylglycerol + Glycerol 3-phosphate → CMP + proton + Phosphatidylglycerophosphate (dihexadecanoyl, n-C16:0)  (cytosol)
   Genes: ERR2221279.contigs.RAST.CDS.4017 or ERR2221279.contigs.RAST.CDS.319 or ERR2221279.contigs.RAST.CDS.1728 or ERR2221279.contigs.RAST.CDS.5234

49. 1-hexadecanoyl-sn-glycerol 3-phosphate O-acyltransferase (n-C16:0) (AGPAT160), EC 2.3.1.51
   1-hexadecanoyl-sn-glycerol 3-phosphate + Palmitoyl-ACP (n-C16:0ACP) → acyl carrier protein + 1,2-dihexadecanoyl-sn-glycerol 3-phosphate  (cytosol)
   Genes: ERR2221279.contigs.RAST.CDS.3494 or ERR2221279.contigs.RAST.CDS.2635

50. Lysophospholipase L1 (2-acylglycerophosphotidate, n-C16:0) (LPLIPAL1A160), EC 3.1.1.5
   1-hexadecanoyl-sn-glycerol 3-phosphate + Water → Glycerol 3-phosphate + proton + Hexadecanoate (n-C16:0)  (cytosol)
   Genes: (ERR2221279.contigs.RAST.CDS.1152 or ERR2221279.contigs.RAST.CDS.4419 or ERR2221279.contigs.RAST.CDS.538) or ERR2221279.contigs.RAST.CDS.4658

51. glycerol-3-phosphate acyltransferase (C16:1) (G3PAT161), EC 2.3.1.15
   Glycerol 3-phosphate + cis-hexadec-9-enoyl-[acyl-carrier protein] (n-C16:1) → 1-hexadec-9-enoyl-sn-glycerol 3-phosphate + acyl carrier protein  (cytosol)
   Genes: (ERR2221279.contigs.RAST.CDS.2039 or ERR2221279.contigs.RAST.CDS.1962 or ERR2221279.contigs.RAST.CDS.4199) and (ERR2221279.contigs.RAST.CDS.1397 or ERR2221279.contigs.RAST.CDS.5430)

52. 1-hexadec-7-enoyl-sn-glycerol 3-phosphate O-acyltransferase (n-C16:1) (AGPAT161), EC 2.3.1.51
   1-hexadec-9-enoyl-sn-glycerol 3-phosphate + cis-hexadec-9-enoyl-[acyl-carrier protein] (n-C16:1) → acyl carrier protein + 1,2-dihexadec-9-enoyl-sn-glycerol 3-phosphate  (cytosol)
   Genes: ERR2221279.contigs.RAST.CDS.2635 or ERR2221279.contigs.RAST.CDS.3494

53. CDP-diacylglycerol synthetase (n-C16:1) (DASYN161), EC 2.7.7.41
   CTP + proton + 1,2-dihexadec-9-enoyl-sn-glycerol 3-phosphate → CDP-1,2-dihexadec-9-enoylglycerol + Diphosphate  (cytosol)
   Genes: ERR2221279.contigs.RAST.CDS.1116 or ERR2221279.contigs.RAST.CDS.4118

54. Phosphatidylglycerol synthase (n-C16:1) (PGSA161), EC 2.7.8.5
   CDP-1,2-dihexadec-9-enoylglycerol + Glycerol 3-phosphate → CMP + proton + Phosphatidylglycerophosphate (dihexadec-9-enoyl, n-C16:1)  (cytosol)
   Genes: ERR2221279.contigs.RAST.CDS.319 or ERR2221279.contigs.RAST.CDS.5234 or ERR2221279.contigs.RAST.CDS.1728 or ERR2221279.contigs.RAST.CDS.4017

55. Lysophospholipase L1 (2-acylglycerophosphotidate, n-C16:1) (LPLIPAL1A161), EC 3.1.1.5
   1-hexadec-9-enoyl-sn-glycerol 3-phosphate + Water → Glycerol 3-phosphate + proton + Hexadecenoate (n-C16:1)  (cytosol)
   Genes: (ERR2221279.contigs.RAST.CDS.1152 or ERR2221279.contigs.RAST.CDS.4419 or ERR2221279.contigs.RAST.CDS.538) or ERR2221279.contigs.RAST.CDS.4658

56. glycerol-3-phosphate acyltransferase (C18:0) (G3PAT180), EC 2.3.1.15
   Glycerol 3-phosphate + Octadecanoyl-ACP (n-C18:0ACP) → 1-octadecanoyl-sn-glycerol 3-phosphate + acyl carrier protein  (cytosol)
   Genes: (ERR2221279.contigs.RAST.CDS.1397 or ERR2221279.contigs.RAST.CDS.5430) and (ERR2221279.contigs.RAST.CDS.4199 or ERR2221279.contigs.RAST.CDS.1962 or ERR2221279.contigs.RAST.CDS.2039)

57. 1-octadecanoyl-sn-glycerol 3-phosphate O-acyltransferase (n-C18:0) (AGPAT180), EC 2.3.1.51
   1-octadecanoyl-sn-glycerol 3-phosphate + Octadecanoyl-ACP (n-C18:0ACP) → acyl carrier protein + 1,2-dioctadecanoyl-sn-glycerol 3-phosphate  (cytosol)
   Genes: ERR2221279.contigs.RAST.CDS.3494 or ERR2221279.contigs.RAST.CDS.2635

58. Lysophospholipase L1 (2-acylglycerophosphotidate, n-C18:0) (LPLIPAL1A180), EC 3.1.1.5
   1-octadecanoyl-sn-glycerol 3-phosphate + Water → Glycerol 3-phosphate + proton + octadecanoate (n-C18:0)  (cytosol)
   Genes: (ERR2221279.contigs.RAST.CDS.538 or ERR2221279.contigs.RAST.CDS.4419 or ERR2221279.contigs.RAST.CDS.1152) or ERR2221279.contigs.RAST.CDS.4658

59. glycerol-3-phosphate acyltransferase (C18:1) (G3PAT181), EC 2.3.1.15
   Glycerol 3-phosphate + cis-octadec-11-enoyl-[acyl-carrier protein] (n-C18:1) → 1-octadec-11-enoyl-sn-glycerol 3-phosphate + acyl carrier protein  (cytosol)
   Genes: (ERR2221279.contigs.RAST.CDS.5430 or ERR2221279.contigs.RAST.CDS.1397) and (ERR2221279.contigs.RAST.CDS.2039 or ERR2221279.contigs.RAST.CDS.1962 or ERR2221279.contigs.RAST.CDS.4199)

60. 1-octadec-7-enoyl-sn-glycerol 3-phosphate O-acyltransferase (n-C18:1) (AGPAT181), EC 2.3.1.51
   1-octadec-11-enoyl-sn-glycerol 3-phosphate + cis-octadec-11-enoyl-[acyl-carrier protein] (n-C18:1) → acyl carrier protein + 1,2-dioctadec-11-enoyl-sn-glycerol 3-phosphate  (cytosol)
   Genes: ERR2221279.contigs.RAST.CDS.2635 or ERR2221279.contigs.RAST.CDS.3494

61. CDP-diacylglycerol synthetase (n-C18:1) (DASYN181), EC 2.7.7.41
   CTP + proton + 1,2-dioctadec-11-enoyl-sn-glycerol 3-phosphate → CDP-1,2-dioctadec-11-enoylglycerol + Diphosphate  (cytosol)
   Genes: ERR2221279.contigs.RAST.CDS.4118 or ERR2221279.contigs.RAST.CDS.1116

62. Phosphatidylglycerol synthase (n-C18:1) (PGSA181), EC 2.7.8.5
   CDP-1,2-dioctadec-11-enoylglycerol + Glycerol 3-phosphate → CMP + proton + Phosphatidylglycerophosphate (dioctadec-11-enoyl, n-C18:1)  (cytosol)
   Genes: ERR2221279.contigs.RAST.CDS.5234 or ERR2221279.contigs.RAST.CDS.1728 or ERR2221279.contigs.RAST.CDS.319 or ERR2221279.contigs.RAST.CDS.4017

63. Lysophospholipase L1 (2-acylglycerophosphotidate, n-C18:1) (LPLIPAL1A181), EC 3.1.1.5
   1-octadec-11-enoyl-sn-glycerol 3-phosphate + Water → Glycerol 3-phosphate + proton + octadecenoate (n-C18:1)  (cytosol)
   Genes: (ERR2221279.contigs.RAST.CDS.538 or ERR2221279.contigs.RAST.CDS.4419 or ERR2221279.contigs.RAST.CDS.1152) or ERR2221279.contigs.RAST.CDS.4658

64. anteisopentadecanoyl-glycerol-3-phosphate O-acyltransferase (G3PATAI15), EC 2.3.1.15
   fa4coa,Anteiso-C15:0 CoA Anteisopentadecanoyl-CoA + Glycerol 3-phosphate + proton → 1-anteisopentadecanoyl-sn-glycerol 3-phosphate (12-methyl-tetradecanoyl, anteiso-C15) + Coenzyme A  (cytosol)
   Genes: (ERR2221279.contigs.RAST.CDS.5430 or ERR2221279.contigs.RAST.CDS.1397) and (ERR2221279.contigs.RAST.CDS.2039 or ERR2221279.contigs.RAST.CDS.1962 or ERR2221279.contigs.RAST.CDS.4199)

65. anteisopentadecanoyl-1-acylglycerol-3-phosphate O-acyltransferase (ACOAAGPATAI15), EC 2.3.1.51
   1-anteisopentadecanoyl-sn-glycerol 3-phosphate (12-methyl-tetradecanoyl, anteiso-C15) + fa4coa,Anteiso-C15:0 CoA Anteisopentadecanoyl-CoA → Coenzyme A + proton + 1,2-dianteisopentadecanoyl-sn-glycerol 3-phosphate (12-methyl-tetradecanoyl, anteiso-C15)  (cytosol)
   Genes: ERR2221279.contigs.RAST.CDS.3494 or ERR2221279.contigs.RAST.CDS.2635

66. anteisopentadecanoyl-phosphatidate cytidylyltransferase (DASYNAI15), EC 2.7.7.41
   CTP + proton + 1,2-dianteisopentadecanoyl-sn-glycerol 3-phosphate (12-methyl-tetradecanoyl, anteiso-C15) → CDP-1,2-dianteisopentadecanoylglycerol (12-methyl-tetradecanoyl, anteiso-C15) + Diphosphate  (cytosol)
   Genes: ERR2221279.contigs.RAST.CDS.4118 or ERR2221279.contigs.RAST.CDS.1116

67. anteisopentadecanoyl-CDPdiacylglycerolsn-glycerol-3-phosphate 3-phosphatidyltransferase (PGSAAI15), EC 2.7.8.5
   CDP-1,2-dianteisopentadecanoylglycerol (12-methyl-tetradecanoyl, anteiso-C15) + Glycerol 3-phosphate → CMP + proton + Phosphatidylglycerophosphate (12-methyl-tetradecanoyl, anteiso-C15)  (cytosol)
   Genes: ERR2221279.contigs.RAST.CDS.319 or ERR2221279.contigs.RAST.CDS.5234 or ERR2221279.contigs.RAST.CDS.1728 or ERR2221279.contigs.RAST.CDS.4017

68. anteisoheptadecanoyl-glycerol-3-phosphate O-acyltransferase (G3PATAI17), EC 2.3.1.15
   fa12coa,Anteiso-C17:0 CoA Anteisoheptadecanoyl-CoA + Glycerol 3-phosphate → 1-anteisoheptadecanoyl-sn-glycerol 3-phosphate (14-methyl-hexadecanoyl, anteiso-C17) + Coenzyme A  (cytosol)
   Genes: (ERR2221279.contigs.RAST.CDS.2039 or ERR2221279.contigs.RAST.CDS.1962 or ERR2221279.contigs.RAST.CDS.4199) and (ERR2221279.contigs.RAST.CDS.5430 or ERR2221279.contigs.RAST.CDS.1397)

69. anteisoheptadecanoyl-1-acylglycerol-3-phosphate O-acyltransferase (ACOAAGPATAI17), EC 2.3.1.51
   1-anteisoheptadecanoyl-sn-glycerol 3-phosphate (14-methyl-hexadecanoyl, anteiso-C17) + fa12coa,Anteiso-C17:0 CoA Anteisoheptadecanoyl-CoA → Coenzyme A + 1,2-dianteisoheptadecanoyl-sn-glycerol 3-phosphate (14-methyl-hexadecanoyl, anteiso-C17)  (cytosol)
   Genes: ERR2221279.contigs.RAST.CDS.2635 or ERR2221279.contigs.RAST.CDS.3494

70. anteisoheptadecanoyl-phosphatidate cytidylyltransferase (DASYNAI17), EC 2.7.7.41
   CTP + proton + 1,2-dianteisoheptadecanoyl-sn-glycerol 3-phosphate (14-methyl-hexadecanoyl, anteiso-C17) → CDP-1,2-dianteisoheptadecanoylglycerol (14-methyl-hexadecanoyl, anteiso-C17) + Diphosphate  (cytosol)
   Genes: ERR2221279.contigs.RAST.CDS.4118 or ERR2221279.contigs.RAST.CDS.1116

71. anteisoheptadecanoyl-CDPdiacylglycerolsn-glycerol-3-phosphate 3-phosphatidyltransferase (PGSAAI17), EC 2.7.8.5
   CDP-1,2-dianteisoheptadecanoylglycerol (14-methyl-hexadecanoyl, anteiso-C17) + Glycerol 3-phosphate → CMP + proton + Phosphatidylglycerophosphate (14-methyl-hexadecanoyl, anteiso-C17)  (cytosol)
   Genes: ERR2221279.contigs.RAST.CDS.4017 or ERR2221279.contigs.RAST.CDS.319 or ERR2221279.contigs.RAST.CDS.5234 or ERR2221279.contigs.RAST.CDS.1728

72. anteisoheptadecanoyl-Phosphatidylglycerophosphate phosphohydrolase (PGPPAI17), EC 3.1.3.27
   Water + Phosphatidylglycerophosphate (14-methyl-hexadecanoyl, anteiso-C17) → Phosphatidylglycerol (14-methyl-hexadecanoyl, anteiso-C17) + hydrogenphosphate  (cytosol)

73. anteisoheptadecanoyl-CDPdiacylglycerol-serine O-phosphatidyltransferase (PSSAAI17), EC 2.7.8.8
   CDP-1,2-dianteisoheptadecanoylglycerol (14-methyl-hexadecanoyl, anteiso-C17) + L-serine → CMP + proton + Phosphatidylserine (14-methyl-hexadecanoyl, anteiso-C17)  (cytosol)

74. anteisoheptadecanoyl-phosphatidylserine decarboxylase (PSDAI17), EC 4.1.1.65
   proton + Phosphatidylserine (14-methyl-hexadecanoyl, anteiso-C17) → Carbon dioxide + Phosphatidylethanolamine (14-methyl-hexadecanoyl, anteiso-C17)  (cytosol)

75. isotetradecanoyl-glycerol-3-phosphate O-acyltransferase (G3PATI14), EC 2.3.1.15
   Glycerol 3-phosphate + proton + fa1coa,Iso-C14:0 CoA Isotetradecanoyl-CoA → 1-isotetradecanoyl-sn-glycerol 3-phosphate (12-methyl-tridecanoyl, iso-C14) + Coenzyme A  (cytosol)
   Genes: (ERR2221279.contigs.RAST.CDS.5430 or ERR2221279.contigs.RAST.CDS.1397) and (ERR2221279.contigs.RAST.CDS.2039 or ERR2221279.contigs.RAST.CDS.1962 or ERR2221279.contigs.RAST.CDS.4199)

76. isotetradecanoyl-1-acylglycerol-3-phosphate O-acyltransferase (ACOAAGPATI14), EC 2.3.1.51
   1-isotetradecanoyl-sn-glycerol 3-phosphate (12-methyl-tridecanoyl, iso-C14) + fa1coa,Iso-C14:0 CoA Isotetradecanoyl-CoA → Coenzyme A + proton + 1,2-diisotetradecanoyl-sn-glycerol 3-phosphate (12-methyl-tridecanoyl, iso-C14)  (cytosol)
   Genes: ERR2221279.contigs.RAST.CDS.3494 or ERR2221279.contigs.RAST.CDS.2635

77. isotetradecanoyl-phosphatidate cytidylyltransferase (DASYNI14), EC 2.7.7.41
   CTP + proton + 1,2-diisotetradecanoyl-sn-glycerol 3-phosphate (12-methyl-tridecanoyl, iso-C14) → CDP-1,2-diisotetradecanoylglycerol (12-methyl-tridecanoyl, iso-C14) + Diphosphate  (cytosol)
   Genes: ERR2221279.contigs.RAST.CDS.1116 or ERR2221279.contigs.RAST.CDS.4118